AGORA2 Staphylococcus epidermidis VCU120: Nucleotide salvage pathway
Organism: Staphylococcus epidermidis VCU120
4 reactions and 7 genes.

1. Adenine Phosphoribosyltransferase, EC 2.4.2.7, 2.4.2.8
   Adenine + 5-Phospho-alpha-D-ribose 1-diphosphate → AMP + Diphosphate  (cytosol)
   Genes: SEVCU120_RS09685 or EQW00_RS06090 [WP_001832698.1]
   Rhea 16612; KEGG R00190; MetaNetX MNXR95482

2. Guanine Phosphoribosyltransferase, EC 2.4.2.22, 2.4.2.7, 2.4.2.8
   Guanine + 5-Phospho-alpha-D-ribose 1-diphosphate → GMP + Diphosphate  (cytosol)
   Genes: hpt [WP_001832216.1] or SEVCU120_RS07905
   Rhea 25427; KEGG R01229; MetaNetX MNXR100409

3. Hypoxanthine Phosphoribosyltransferase (Hypoxanthine), EC 2.4.2.8
   Hypoxanthine + 5-Phospho-alpha-D-ribose 1-diphosphate → IMP + Diphosphate  (cytosol)
   Genes: SEVCU120_RS07905 or hpt [WP_001832216.1]
   Rhea 17976; KEGG R01132; MetaNetX MNXR100752

4. uracil phosphoribosyltransferase, EC 2.4.2.9
   5-Phospho-alpha-D-ribose 1-diphosphate + uracil → Diphosphate + UMP  (cytosol)
   Genes: (SEVCU120_RS02775 or upp [WP_001829916.1] or SEVCU120_RS08875) and SEVCU120_RS08875
   KEGG R00966; MetaNetX MNXR105142

Genes: SEVCU120_RS09685, EQW00_RS06090, hpt, SEVCU120_RS07905, SEVCU120_RS02775, upp, SEVCU120_RS08875